GCA_003697165.2 (dienerlab/2026_strain_course): tetrapyrrole biosynthesis II (from glycine)
Organism: an organism or community that the file does not name
3 reactions and 3 genes.

1. 5-aminolevulinate hydro-lyase (adding 5-aminolevulinate and cyclizing; porphobilinogen-forming), EC 4.2.1.24
   2 5-Aminolevulinate => 2 H2O + H+ + Porphobilinogen  (cytosol)
   Genes: CP033092_2_3427
   KEGG R00036; MetaNetX MNXR103095

2. porphobilinogen:(4-[2-carboxyethyl]-3-[carboxymethyl]pyrrol-2-yl)methyltransferase (hydrolysing), EC 2.5.1.61
   H2O + 4 Porphobilinogen => 4 NH3 + Hydroxymethylbilane  (cytosol)
   Genes: CP033092_2_4500
   KEGG R00084; MetaNetX MNXR100658

3. Hydroxymethylbilane hydro-lyase(cyclizing), EC 4.2.1.75
   Hydroxymethylbilane <=> H2O + UroporphyrinogenIII  (cytosol)
   Genes: CP033092_2_4501
   KEGG R03165; MetaNetX MNXR105139